AGORA2 Lachnoclostridium nov ERR2230092: Glycerophospholipid metabolism (part 1 of 2)
Organism: Lachnoclostridium nov ERR2230092
165 reactions and 23 genes.
Reactions are grouped by the subsystem they have in other AGORA2 strains.

reaction | equation | compartment | EC | gene rule | PMID
AIHPDCOATA: 14-methyl-hexa-decanoyl-ACP[acyl-carrier-protein] transferase | 14-methyl-hexa-decanoyl-ACP + CoA ⇌ acyl carrier protein + fa12coa,Anteiso-C17:0 CoA Anteisoheptadecanoyl-CoA | cytoplasm | 2.3.1.180 | ERR2230092.contigs.RAST.CDS.2020 | -
2MBCOATA: 2-methylbutanoyl-CoA[acyl-carrier-protein] transferase | 2-methylbutanoyl-CoA(4-) + acyl carrier protein ⇌ 2-methylbutanoyl-ACP,2-methylbutyryl-ACP + CoA | cytoplasm | 2.3.1.180 | ERR2230092.contigs.RAST.CDS.2020 | -
AIPDCOATA: 12-methyl-tetra-decanoyl-ACP[acyl-carrier-protein] transferase | 12-methyl-tetra-decanoyl-ACP + CoA ⇌ acyl carrier protein + fa4coa,Anteiso-C15:0 CoA Anteisopentadecanoyl-CoA | cytoplasm | 2.3.1.180 | ERR2230092.contigs.RAST.CDS.2020 | -
IBCOATA: 2-methylpropionyl-CoA[acyl-carrier-protein] transferase | acyl carrier protein + isobutyryl-CoA(4-) ⇌ 2-methylpropionyl-ACP,isobutyryl-ACP + CoA | cytoplasm | 2.3.1.180 | ERR2230092.contigs.RAST.CDS.2020 | -
IHDCOATA: 14-methyl-pentadecanoyl-ACP[acyl-carrier-protein] transferase | 14-methyl-pentadecanoyl-ACP + CoA ⇌ acyl carrier protein + fa6coa,Iso-C16:0 CoA Isohexadecanoyl-CoA | cytoplasm | 2.3.1.180 | ERR2230092.contigs.RAST.CDS.2020 | -
IHPDCOATA: 15-methyl-hexa-decanoyl-ACP[acyl-carrier-protein] transferase | 15-methyl-hexa-decanoyl-ACP + CoA ⇌ acyl carrier protein + fa11coa, Iso-C17:0 CoA Isoheptadecanoyl-CoA | cytoplasm | 2.3.1.180 | ERR2230092.contigs.RAST.CDS.2020 | -
IPDCOATA: 13-methyl-tetra-decanoyl-ACP[acyl-carrier-protein] transferase | 13-methyl-tetra-decanoyl-ACP + CoA ⇌ acyl carrier protein + fa3coa,Iso-C15:0 CoA Isopentadecanoyl-CoA | cytoplasm | 2.3.1.180 | ERR2230092.contigs.RAST.CDS.2020 | -
ITDCOATA: 12-methyl-tridecanoyl-ACP[acyl-carrier-protein] transferase | 12-methyl-tridecanoyl-ACP + CoA ⇌ acyl carrier protein + fa1coa,Iso-C14:0 CoA Isotetradecanoyl-CoA | cytoplasm | 2.3.1.180 | ERR2230092.contigs.RAST.CDS.2020 | -
IVCOATA: 3-methylbutanoyl-CoA[acyl-carrier-protein] transferase | acyl carrier protein + Isovaleryl-CoA ⇌ 3-methylbutanoyl-ACP,isovaleryl-ACP + CoA | cytoplasm | 2.3.1.180 | ERR2230092.contigs.RAST.CDS.2020 | -
PMTCOATA: hexadecanoyl-ACP[acyl-carrier-protein] transferase | CoA + Palmitoyl-ACP (n-C16:0ACP) ⇌ acyl carrier protein + Palmitoyl-CoA (n-C16:0CoA) | cytoplasm | 2.3.1.180 | ERR2230092.contigs.RAST.CDS.2020 | -
STCOATA: stearyl-ACP[acyl-carrier-protein] transferase | CoA + Octadecanoyl-ACP (n-C18:0ACP) ⇌ acyl carrier protein + Stearoyl-CoA (n-C18:0CoA) | cytoplasm | 2.3.1.180 | ERR2230092.contigs.RAST.CDS.2020 | -
TDCOATA: tetradecanoyl-ACP[acyl-carrier-protein] transferase | CoA + Myristoyl-ACP (n-C14:0ACP) ⇌ acyl carrier protein + Tetradecanoyl-CoA (n-C14:0CoA) | cytoplasm | 2.3.1.180 | ERR2230092.contigs.RAST.CDS.2020 | -
ACOAAGPAT140: myristoyl-1-acylglycerol-3-phosphate O-acyltransferase | 1-tetradecanoyl-sn-glycerol 3-phosphate + Tetradecanoyl-CoA (n-C14:0CoA) → CoA + 1,2-ditetradecanoyl-sn-glycerol 3-phosphate | cytoplasm | 2.3.1.51 | ERR2230092.contigs.RAST.CDS.763 or ERR2230092.contigs.RAST.CDS.1082 | -
DASYN140: CDP-diacylglycerol synthetase (n-C14:0) | CTP + H+ + 1,2-ditetradecanoyl-sn-glycerol 3-phosphate → CDP-1,2-ditetradecanoylglycerol + Diphosphate | cytoplasm | 2.7.7.41 | ERR2230092.contigs.RAST.CDS.1747 | -
PGSA140: Phosphatidylglycerol synthase (n-C14:0) | CDP-1,2-ditetradecanoylglycerol + Glycerol 3-phosphate → CMP + H+ + Phosphatidylglycerophosphate (ditetradecanoyl, n-C14:0) | cytoplasm | 2.7.8.5 | ERR2230092.contigs.RAST.CDS.817 or ERR2230092.contigs.RAST.CDS.3129 or ERR2230092.contigs.RAST.CDS.3130 | -
PGPP140: phosphatidylglycerol phosphate phosphatase (n-C14:0) | H2O + Phosphatidylglycerophosphate (ditetradecanoyl, n-C14:0) → Phosphatidylglycerol (ditetradecanoyl, n-C14:0) + phosphate | cytoplasm | 3.1.3.27 | ERR2230092.contigs.RAST.CDS.1760 | -
CLPNS140: myristoyl-cardiolipin synthase | 2 Phosphatidylglycerol (ditetradecanoyl, n-C14:0) ⇌ cardiolipin (tetratetradecanoyl, n-C14:0) + Glycerol | cytoplasm | 2.7.8.- | ERR2230092.contigs.RAST.CDS.2170 or ERR2230092.contigs.RAST.CDS.2350 or ERR2230092.contigs.RAST.CDS.604 or ERR2230092.contigs.RAST.CDS.2455 or ERR2230092.contigs.RAST.CDS.3135 | -
CLPNS160: palmitoyl-cardiolipin synthase | 2 Phosphatidylglycerol (dihexadecanoyl, n-C16:0) ⇌ cardiolipin (tetrahexadecanoyl, n-C16:0) + Glycerol | cytoplasm | 2.7.8.- | ERR2230092.contigs.RAST.CDS.2170 or ERR2230092.contigs.RAST.CDS.3135 or ERR2230092.contigs.RAST.CDS.2455 or ERR2230092.contigs.RAST.CDS.2350 or ERR2230092.contigs.RAST.CDS.604 | -
CLPNS180: stearoyl-cardiolipin synthase | 2 Phosphatidylglycerol (dioctadecanoyl, n-C18:0) ⇌ cardiolipin (tetraoctadecanoyl, n-C18:0) + Glycerol | cytoplasm | 2.7.8.- | ERR2230092.contigs.RAST.CDS.3135 or ERR2230092.contigs.RAST.CDS.2455 or ERR2230092.contigs.RAST.CDS.2350 or ERR2230092.contigs.RAST.CDS.604 or ERR2230092.contigs.RAST.CDS.2170 | -
CLPNSAI15: anteisopentadecanoyl-cardiolipin synthase | 2 Phosphatidylglycerol (12-methyl-tetradecanoyl, anteiso-C15) ⇌ cardiolipin (12-methyl-tetradecanoyl, anteiso-C15) + Glycerol | cytoplasm | 2.7.8.- | ERR2230092.contigs.RAST.CDS.2170 or ERR2230092.contigs.RAST.CDS.2350 or ERR2230092.contigs.RAST.CDS.604 or ERR2230092.contigs.RAST.CDS.2455 or ERR2230092.contigs.RAST.CDS.3135 | -
CLPNSAI17: anteisoheptadecanoyl-cardiolipin synthase | 2 Phosphatidylglycerol (14-methyl-hexadecanoyl, anteiso-C17) ⇌ cardiolipin (14-methyl-hexadecanoyl, anteiso-C17) + Glycerol | cytoplasm | 2.7.8.- | ERR2230092.contigs.RAST.CDS.2455 or ERR2230092.contigs.RAST.CDS.2350 or ERR2230092.contigs.RAST.CDS.604 or ERR2230092.contigs.RAST.CDS.3135 or ERR2230092.contigs.RAST.CDS.2170 | -
CLPNSI14: isotetradecanoyl-cardiolipin synthase | 2 Phosphatidylglycerol (12-methyltridecanoyl, iso-C14) ⇌ cardiolipin (12-methyl-tridecanoyl, iso-C14) + Glycerol | cytoplasm | 2.7.8.- | ERR2230092.contigs.RAST.CDS.2170 or ERR2230092.contigs.RAST.CDS.2455 or ERR2230092.contigs.RAST.CDS.604 or ERR2230092.contigs.RAST.CDS.2350 or ERR2230092.contigs.RAST.CDS.3135 | -
CLPNSI15: isopentadecanoyl-cardiolipin synthase | 2 Phosphatidylglycerol (13-methyltetradecanoyl, iso-C15) ⇌ cardiolipin (13-methyl-tetradecanoyl, iso-C15) + Glycerol | cytoplasm | 2.7.8.- | ERR2230092.contigs.RAST.CDS.3135 or ERR2230092.contigs.RAST.CDS.2455 or ERR2230092.contigs.RAST.CDS.604 or ERR2230092.contigs.RAST.CDS.2350 or ERR2230092.contigs.RAST.CDS.2170 | -
CLPNSI16: isohexadecanoyl-cardiolipin synthase | 2 Phosphatidylglycerol (14-methylpentadecanoyl, iso-C16) ⇌ cardiolipin (14-methyl-pentadecanoyl, iso-C16) + Glycerol | cytoplasm | 2.7.8.- | ERR2230092.contigs.RAST.CDS.3135 or ERR2230092.contigs.RAST.CDS.2350 or ERR2230092.contigs.RAST.CDS.604 or ERR2230092.contigs.RAST.CDS.2455 or ERR2230092.contigs.RAST.CDS.2170 | -
CLPNSI17: isoheptadecanoyl-cardiolipin synthase | 2 Phosphatidylglycerol (15-methyl-hexadecanoyl, iso-C17) ⇌ cardiolipin (15-methyl-hexadecanoyl, iso-C17) + Glycerol | cytoplasm | 2.7.8.- | ERR2230092.contigs.RAST.CDS.3135 or ERR2230092.contigs.RAST.CDS.2455 or ERR2230092.contigs.RAST.CDS.604 or ERR2230092.contigs.RAST.CDS.2350 or ERR2230092.contigs.RAST.CDS.2170 | -
GLYCDx: Glycerol dehydrogenase | Glycerol + NAD+ → glycerone + H+ + NADH | cytoplasm | 1.1.1.6 | ERR2230092.contigs.RAST.CDS.3262 | -
GLYK: Glycerol Kinase | ATP + Glycerol → ADP + Glycerol 3-phosphate + H+ | cytoplasm | 2.7.1.30 | ERR2230092.contigs.RAST.CDS.3022 | -
G3PAT120: glycerol-3-phosphate acyltransferase (C12:0) | Dodecanoyl-ACP (n-C12:0ACP) + Glycerol 3-phosphate → 1-acyl-sn-glycerol 3-phosphate(2-) + acyl carrier protein | cytoplasm | 2.3.1.15 | ERR2230092.contigs.RAST.CDS.3780 and ERR2230092.contigs.RAST.CDS.3812 | -
AGPAT120: 1-tetradecanoyl-sn-glycerol 3-phosphate O-acyltransferase (n-C12:0) | 1-acyl-sn-glycerol 3-phosphate(2-) + Dodecanoyl-ACP (n-C12:0ACP) → acyl carrier protein + 1,2-didodecanoyl-sn-glycerol 3-phosphate | cytoplasm | 2.3.1.51 | ERR2230092.contigs.RAST.CDS.1082 or ERR2230092.contigs.RAST.CDS.763 | -
DASYN120: CDP-diacylglycerol synthetase (n-C12:0) | CTP + H+ + 1,2-didodecanoyl-sn-glycerol 3-phosphate → CDP-1,2-didodecanoylglycerol + Diphosphate | cytoplasm | 2.7.7.41 | ERR2230092.contigs.RAST.CDS.1747 | -
PGSA120: Phosphatidylglycerol synthase (n-C12:0) | CDP-1,2-didodecanoylglycerol + Glycerol 3-phosphate → CMP + H+ + Phosphatidylglycerophosphate (didodecanoyl, n-C12:0) | cytoplasm | 2.7.8.5 | ERR2230092.contigs.RAST.CDS.3130 or ERR2230092.contigs.RAST.CDS.817 or ERR2230092.contigs.RAST.CDS.3129 | -
PGPP120: phosphatidylglycerol phosphate phosphatase (n-C14:0) | H2O + Phosphatidylglycerophosphate (didodecanoyl, n-C12:0) → Phosphatidylglycerol (didodecanoyl, n-C12:0) + phosphate | cytoplasm | 3.1.3.27 | ERR2230092.contigs.RAST.CDS.1760 | -
PSSA120: Phosphatidylserine syntase (n-C12:0) | CDP-1,2-didodecanoylglycerol + L-serine → CMP + H+ + phosphatidylserine (didodecanoyl, n-C12:0) | cytoplasm | 2.7.8.8 | ERR2230092.contigs.RAST.CDS.3743 | -
PSD120: Phosphatidylserine decarboxylase (n-C12:0) | H+ + phosphatidylserine (didodecanoyl, n-C12:0) → CO2 + phosphatidylethanolamine (didodecanoyl, n-C12:0) | cytoplasm | 4.1.1.65 | ERR2230092.contigs.RAST.CDS.3744 | -
LPLIPAL1A120: Lysophospholipase L1 (2-acylglycerophosphotidate, n-C12:0) | 1-acyl-sn-glycerol 3-phosphate(2-) + H2O → laurate + Glycerol 3-phosphate + H+ | cytoplasm | 3.1.1.5 | ERR2230092.contigs.RAST.CDS.3862 | -
G3PAT140: glycerol-3-phosphate acyltransferase (C14:0) | Glycerol 3-phosphate + Myristoyl-ACP (n-C14:0ACP) → 1-tetradecanoyl-sn-glycerol 3-phosphate + acyl carrier protein | cytoplasm | 2.3.1.15 | ERR2230092.contigs.RAST.CDS.3812 and ERR2230092.contigs.RAST.CDS.3780 | -
AGPAT140: 1-tetradecanoyl-sn-glycerol 3-phosphate O-acyltransferase (n-C14:0) | 1-tetradecanoyl-sn-glycerol 3-phosphate + Myristoyl-ACP (n-C14:0ACP) → acyl carrier protein + 1,2-ditetradecanoyl-sn-glycerol 3-phosphate | cytoplasm | 2.3.1.51 | ERR2230092.contigs.RAST.CDS.763 or ERR2230092.contigs.RAST.CDS.1082 | -
LPLIPAL1A140: Lysophospholipase L1 (2-acylglycerophosphotidate, n-C14:0) | 1-tetradecanoyl-sn-glycerol 3-phosphate + H2O → Glycerol 3-phosphate + H+ + tetradecanoate (n-C14:0) | cytoplasm | 3.1.1.5 | ERR2230092.contigs.RAST.CDS.3862 | -
G3PAT141: glycerol-3-phosphate acyltransferase (C14:1) | Glycerol 3-phosphate + cis-tetradec-7-enoyl-[acyl-carrier protein] (n-C14:1) → 1-tetradec-7-enoyl-sn-glycerol 3-phosphate + acyl carrier protein | cytoplasm | 2.3.1.15 | ERR2230092.contigs.RAST.CDS.3812 and ERR2230092.contigs.RAST.CDS.3780 | -
AGPAT141: 1-tetradec-7-enoyl-sn-glycerol 3-phosphate O-acyltransferase (n-C14:1) | 1-tetradec-7-enoyl-sn-glycerol 3-phosphate + cis-tetradec-7-enoyl-[acyl-carrier protein] (n-C14:1) → acyl carrier protein + 1,2-ditetradec-7-enoyl-sn-glycerol 3-phosphate | cytoplasm | 2.3.1.51 | ERR2230092.contigs.RAST.CDS.763 or ERR2230092.contigs.RAST.CDS.1082 | -
DASYN141: CDP-diacylglycerol synthetase (n-C14:1) | CTP + H+ + 1,2-ditetradec-7-enoyl-sn-glycerol 3-phosphate → CDP-1,2-ditetradec-7-enoylglycerol + Diphosphate | cytoplasm | 2.7.7.41 | ERR2230092.contigs.RAST.CDS.1747 | -
PGSA141: Phosphatidylglycerol synthase (n-C14:1) | CDP-1,2-ditetradec-7-enoylglycerol + Glycerol 3-phosphate → CMP + H+ + Phosphatidylglycerophosphate (ditetradec-7-enoyl, n-C14:1) | cytoplasm | 2.7.8.5 | ERR2230092.contigs.RAST.CDS.3130 or ERR2230092.contigs.RAST.CDS.817 or ERR2230092.contigs.RAST.CDS.3129 | -
PGPP141: phosphatidylglycerol phosphate phosphatase (n-C14:1) | H2O + Phosphatidylglycerophosphate (ditetradec-7-enoyl, n-C14:1) → Phosphatidylglycerol (ditetradec-7-enoyl, n-C14:1) + phosphate | cytoplasm | 3.1.3.27 | ERR2230092.contigs.RAST.CDS.1760 | -
PSSA141: Phosphatidylserine syntase (n-C14:1) | CDP-1,2-ditetradec-7-enoylglycerol + L-serine → CMP + H+ + phosphatidylserine (ditetradec-7-enoyl, n-C14:1) | cytoplasm | 2.7.8.8 | ERR2230092.contigs.RAST.CDS.3743 | -
PSD141: Phosphatidylserine decarboxylase (n-C14:1) | H+ + phosphatidylserine (ditetradec-7-enoyl, n-C14:1) → CO2 + phosphatidylethanolamine (ditetradec-7-enoyl, n-C14:1) | cytoplasm | 4.1.1.65 | ERR2230092.contigs.RAST.CDS.3744 | -
LPLIPAL1A141: Lysophospholipase L1 (2-acylglycerophosphotidate, n-C14:1) | 1-tetradec-7-enoyl-sn-glycerol 3-phosphate + H2O → Glycerol 3-phosphate + H+ + tetradecenoate (n-C14:1) | cytoplasm | 3.1.1.5 | ERR2230092.contigs.RAST.CDS.3862 | -
G3PAT160: glycerol-3-phosphate acyltransferase (C16:0) | Glycerol 3-phosphate + Palmitoyl-ACP (n-C16:0ACP) → 1-hexadecanoyl-sn-glycerol 3-phosphate + acyl carrier protein | cytoplasm | 2.3.1.15 | ERR2230092.contigs.RAST.CDS.3780 and ERR2230092.contigs.RAST.CDS.3812 | -
ACOAAGPAT160: palmitoyl-1-acylglycerol-3-phosphate O-acyltransferase | 1-hexadecanoyl-sn-glycerol 3-phosphate + Palmitoyl-CoA (n-C16:0CoA) → CoA + 1,2-dihexadecanoyl-sn-glycerol 3-phosphate | cytoplasm | 2.3.1.51 | ERR2230092.contigs.RAST.CDS.763 or ERR2230092.contigs.RAST.CDS.1082 | -
DASYN160: CDP-diacylglycerol synthetase (n-C16:0) | CTP + H+ + 1,2-dihexadecanoyl-sn-glycerol 3-phosphate → CDP-1,2-dihexadecanoylglycerol + Diphosphate | cytoplasm | 2.7.7.41 | ERR2230092.contigs.RAST.CDS.1747 | -
PGSA160: Phosphatidylglycerol synthase (n-C16:0) | CDP-1,2-dihexadecanoylglycerol + Glycerol 3-phosphate → CMP + H+ + Phosphatidylglycerophosphate (dihexadecanoyl, n-C16:0) | cytoplasm | 2.7.8.5 | ERR2230092.contigs.RAST.CDS.817 or ERR2230092.contigs.RAST.CDS.3129 or ERR2230092.contigs.RAST.CDS.3130 | -
PGPP160: phosphatidylglycerol phosphate phosphatase (n-C16:0) | H2O + Phosphatidylglycerophosphate (dihexadecanoyl, n-C16:0) → Phosphatidylglycerol (dihexadecanoyl, n-C16:0) + phosphate | cytoplasm | 3.1.3.27 | ERR2230092.contigs.RAST.CDS.1760 | -
PSSA160: Phosphatidylserine syntase (n-C16:0) | CDP-1,2-dihexadecanoylglycerol + L-serine → CMP + H+ + phosphatidylserine (dihexadecanoyl, n-C16:0) | cytoplasm | 2.7.8.8 | ERR2230092.contigs.RAST.CDS.3743 | -
PSD160: Phosphatidylserine decarboxylase (n-C16:0) | H+ + phosphatidylserine (dihexadecanoyl, n-C16:0) → CO2 + phosphatidylethanolamine (dihexadecanoyl, n-C16:0) | cytoplasm | 4.1.1.65 | ERR2230092.contigs.RAST.CDS.3744 | -
AGPAT160: 1-hexadecanoyl-sn-glycerol 3-phosphate O-acyltransferase (n-C16:0) | 1-hexadecanoyl-sn-glycerol 3-phosphate + Palmitoyl-ACP (n-C16:0ACP) → acyl carrier protein + 1,2-dihexadecanoyl-sn-glycerol 3-phosphate | cytoplasm | 2.3.1.51 | ERR2230092.contigs.RAST.CDS.763 or ERR2230092.contigs.RAST.CDS.1082 | -
LPLIPAL1A160: Lysophospholipase L1 (2-acylglycerophosphotidate, n-C16:0) | 1-hexadecanoyl-sn-glycerol 3-phosphate + H2O → Glycerol 3-phosphate + H+ + Hexadecanoate (n-C16:0) | cytoplasm | 3.1.1.5 | ERR2230092.contigs.RAST.CDS.3862 | -
G3PAT161: glycerol-3-phosphate acyltransferase (C16:1) | Glycerol 3-phosphate + cis-hexadec-9-enoyl-[acyl-carrier protein] (n-C16:1) → 1-hexadec-9-enoyl-sn-glycerol 3-phosphate + acyl carrier protein | cytoplasm | 2.3.1.15 | ERR2230092.contigs.RAST.CDS.3812 and ERR2230092.contigs.RAST.CDS.3780 | -
AGPAT161: 1-hexadec-7-enoyl-sn-glycerol 3-phosphate O-acyltransferase (n-C16:1) | 1-hexadec-9-enoyl-sn-glycerol 3-phosphate + cis-hexadec-9-enoyl-[acyl-carrier protein] (n-C16:1) → acyl carrier protein + 1,2-dihexadec-9-enoyl-sn-glycerol 3-phosphate | cytoplasm | 2.3.1.51 | ERR2230092.contigs.RAST.CDS.1082 or ERR2230092.contigs.RAST.CDS.763 | -
DASYN161: CDP-diacylglycerol synthetase (n-C16:1) | CTP + H+ + 1,2-dihexadec-9-enoyl-sn-glycerol 3-phosphate → CDP-1,2-dihexadec-9-enoylglycerol + Diphosphate | cytoplasm | 2.7.7.41 | ERR2230092.contigs.RAST.CDS.1747 | -
PGSA161: Phosphatidylglycerol synthase (n-C16:1) | CDP-1,2-dihexadec-9-enoylglycerol + Glycerol 3-phosphate → CMP + H+ + Phosphatidylglycerophosphate (dihexadec-9-enoyl, n-C16:1) | cytoplasm | 2.7.8.5 | ERR2230092.contigs.RAST.CDS.3129 or ERR2230092.contigs.RAST.CDS.817 or ERR2230092.contigs.RAST.CDS.3130 | -
PGPP161: phosphatidylglycerol phosphate phosphatase (n-C16:1) | H2O + Phosphatidylglycerophosphate (dihexadec-9-enoyl, n-C16:1) → Phosphatidylglycerol (dihexadec-9-enoyl, n-C16:1) + phosphate | cytoplasm | 3.1.3.27 | ERR2230092.contigs.RAST.CDS.1760 | -
PSSA161: Phosphatidylserine syntase (n-C16:1) | CDP-1,2-dihexadec-9-enoylglycerol + L-serine → CMP + H+ + phosphatidylserine (dihexadec-9-enoyl, n-C16:1) | cytoplasm | 2.7.8.8 | ERR2230092.contigs.RAST.CDS.3743 | -
PSD161: Phosphatidylserine decarboxylase (n-C16:1) | H+ + phosphatidylserine (dihexadec-9-enoyl, n-C16:1) → CO2 + phosphatidylethanolamine (dihexadec-9enoyl, n-C16:1) | cytoplasm | 4.1.1.65 | ERR2230092.contigs.RAST.CDS.3744 | -
LPLIPAL1A161: Lysophospholipase L1 (2-acylglycerophosphotidate, n-C16:1) | 1-hexadec-9-enoyl-sn-glycerol 3-phosphate + H2O → Glycerol 3-phosphate + H+ + Hexadecenoate (n-C16:1) | cytoplasm | 3.1.1.5 | ERR2230092.contigs.RAST.CDS.3862 | -
G3PAT180: glycerol-3-phosphate acyltransferase (C18:0) | Glycerol 3-phosphate + Octadecanoyl-ACP (n-C18:0ACP) → 1-octadecanoyl-sn-glycerol 3-phosphate + acyl carrier protein | cytoplasm | 2.3.1.15 | ERR2230092.contigs.RAST.CDS.3780 and ERR2230092.contigs.RAST.CDS.3812 | -
ACOAAGPAT180: stearoyl-1-acylglycerol-3-phosphate O-acyltransferase | 1-octadecanoyl-sn-glycerol 3-phosphate + Stearoyl-CoA (n-C18:0CoA) → CoA + 1,2-dioctadecanoyl-sn-glycerol 3-phosphate | cytoplasm | 2.3.1.51 | ERR2230092.contigs.RAST.CDS.1082 or ERR2230092.contigs.RAST.CDS.763 | -
DASYN180: CDP-diacylglycerol synthetase (n-C18:0) | CTP + H+ + 1,2-dioctadecanoyl-sn-glycerol 3-phosphate → CDP-1,2-dioctadecanoylglycerol + Diphosphate | cytoplasm | 2.7.7.41 | ERR2230092.contigs.RAST.CDS.1747 | -
PGSA180: Phosphatidylglycerol synthase (n-C18:0) | CDP-1,2-dioctadecanoylglycerol + Glycerol 3-phosphate → CMP + H+ + Phosphatidylglycerophosphate (dioctadecanoyl, n-C18:0) | cytoplasm | 2.7.8.5 | ERR2230092.contigs.RAST.CDS.817 or ERR2230092.contigs.RAST.CDS.3129 or ERR2230092.contigs.RAST.CDS.3130 | -
PGPP180: phosphatidylglycerol phosphate phosphatase (n-C18:0) | H2O + Phosphatidylglycerophosphate (dioctadecanoyl, n-C18:0) → Phosphatidylglycerol (dioctadecanoyl, n-C18:0) + phosphate | cytoplasm | 3.1.3.27 | ERR2230092.contigs.RAST.CDS.1760 | -
PSSA180: Phosphatidylserine syntase (n-C18:0) | CDP-1,2-dioctadecanoylglycerol + L-serine → CMP + H+ + phosphatidylserine (dioctadecanoyl, n-C18:0) | cytoplasm | 2.7.8.8 | ERR2230092.contigs.RAST.CDS.3743 | -
PSD180: Phosphatidylserine decarboxylase (n-C18:0) | H+ + phosphatidylserine (dioctadecanoyl, n-C18:0) → CO2 + phosphatidylethanolamine (dioctadecanoyl, n-C18:0) | cytoplasm | 4.1.1.65 | ERR2230092.contigs.RAST.CDS.3744 | -
AGPAT180: 1-octadecanoyl-sn-glycerol 3-phosphate O-acyltransferase (n-C18:0) | 1-octadecanoyl-sn-glycerol 3-phosphate + Octadecanoyl-ACP (n-C18:0ACP) → acyl carrier protein + 1,2-dioctadecanoyl-sn-glycerol 3-phosphate | cytoplasm | 2.3.1.51 | ERR2230092.contigs.RAST.CDS.763 or ERR2230092.contigs.RAST.CDS.1082 | -
LPLIPAL1A180: Lysophospholipase L1 (2-acylglycerophosphotidate, n-C18:0) | 1-octadecanoyl-sn-glycerol 3-phosphate + H2O → Glycerol 3-phosphate + H+ + octadecanoate (n-C18:0) | cytoplasm | 3.1.1.5 | ERR2230092.contigs.RAST.CDS.3862 | -
G3PAT181: glycerol-3-phosphate acyltransferase (C18:1) | Glycerol 3-phosphate + cis-octadec-11-enoyl-[acyl-carrier protein] (n-C18:1) → 1-octadec-11-enoyl-sn-glycerol 3-phosphate + acyl carrier protein | cytoplasm | 2.3.1.15 | ERR2230092.contigs.RAST.CDS.3780 and ERR2230092.contigs.RAST.CDS.3812 | -
AGPAT181: 1-octadec-7-enoyl-sn-glycerol 3-phosphate O-acyltransferase (n-C18:1) | 1-octadec-11-enoyl-sn-glycerol 3-phosphate + cis-octadec-11-enoyl-[acyl-carrier protein] (n-C18:1) → acyl carrier protein + 1,2-dioctadec-11-enoyl-sn-glycerol 3-phosphate | cytoplasm | 2.3.1.51 | ERR2230092.contigs.RAST.CDS.763 or ERR2230092.contigs.RAST.CDS.1082 | -
DASYN181: CDP-diacylglycerol synthetase (n-C18:1) | CTP + H+ + 1,2-dioctadec-11-enoyl-sn-glycerol 3-phosphate → CDP-1,2-dioctadec-11-enoylglycerol + Diphosphate | cytoplasm | 2.7.7.41 | ERR2230092.contigs.RAST.CDS.1747 | -
PGSA181: Phosphatidylglycerol synthase (n-C18:1) | CDP-1,2-dioctadec-11-enoylglycerol + Glycerol 3-phosphate → CMP + H+ + Phosphatidylglycerophosphate (dioctadec-11-enoyl, n-C18:1) | cytoplasm | 2.7.8.5 | ERR2230092.contigs.RAST.CDS.817 or ERR2230092.contigs.RAST.CDS.3129 or ERR2230092.contigs.RAST.CDS.3130 | -
PGPP181: phosphatidylglycerol phosphate phosphatase (n-C18:1) | H2O + Phosphatidylglycerophosphate (dioctadec-11-enoyl, n-C18:1) → Phosphatidylglycerol (dioctadec-11-enoyl, n-C18:1) + phosphate | cytoplasm | 3.1.3.27 | ERR2230092.contigs.RAST.CDS.1760 | -
PSSA181: Phosphatidylserine syntase (n-C18:1) | CDP-1,2-dioctadec-11-enoylglycerol + L-serine → CMP + H+ + phosphatidylserine (dioctadec-11-enoyl, n-C18:1) | cytoplasm | 2.7.8.8 | ERR2230092.contigs.RAST.CDS.3743 | -
PSD181: Phosphatidylserine decarboxylase (n-C18:1) | H+ + phosphatidylserine (dioctadec-11-enoyl, n-C18:1) → CO2 + phosphatidylethanolamine (dioctadec-11-enoyl, n-C18:1) | cytoplasm | 4.1.1.65 | ERR2230092.contigs.RAST.CDS.3744 | -
LPLIPAL1A181: Lysophospholipase L1 (2-acylglycerophosphotidate, n-C18:1) | 1-octadec-11-enoyl-sn-glycerol 3-phosphate + H2O → Glycerol 3-phosphate + H+ + octadecenoate (n-C18:1) | cytoplasm | 3.1.1.5 | ERR2230092.contigs.RAST.CDS.3862 | -
G3PATAI15: anteisopentadecanoyl-glycerol-3-phosphate O-acyltransferase | fa4coa,Anteiso-C15:0 CoA Anteisopentadecanoyl-CoA + Glycerol 3-phosphate + H+ → 1-anteisopentadecanoyl-sn-glycerol 3-phosphate (12-methyl-tetradecanoyl, anteiso-C15) + CoA | cytoplasm | 2.3.1.15 | ERR2230092.contigs.RAST.CDS.3780 and ERR2230092.contigs.RAST.CDS.3812 | -
ACOAAGPATAI15: anteisopentadecanoyl-1-acylglycerol-3-phosphate O-acyltransferase | 1-anteisopentadecanoyl-sn-glycerol 3-phosphate (12-methyl-tetradecanoyl, anteiso-C15) + fa4coa,Anteiso-C15:0 CoA Anteisopentadecanoyl-CoA → CoA + H+ + 1,2-dianteisopentadecanoyl-sn-glycerol 3-phosphate (12-methyl-tetradecanoyl, anteiso-C15) | cytoplasm | 2.3.1.51 | ERR2230092.contigs.RAST.CDS.763 or ERR2230092.contigs.RAST.CDS.1082 | -
DASYNAI15: anteisopentadecanoyl-phosphatidate cytidylyltransferase | CTP + H+ + 1,2-dianteisopentadecanoyl-sn-glycerol 3-phosphate (12-methyl-tetradecanoyl, anteiso-C15) → CDP-1,2-dianteisopentadecanoylglycerol (12-methyl-tetradecanoyl, anteiso-C15) + Diphosphate | cytoplasm | 2.7.7.41 | ERR2230092.contigs.RAST.CDS.1747 | -
PGSAAI15: anteisopentadecanoyl-CDPdiacylglycerolsn-glycerol-3-phosphate 3-phosphatidyltransferase | CDP-1,2-dianteisopentadecanoylglycerol (12-methyl-tetradecanoyl, anteiso-C15) + Glycerol 3-phosphate → CMP + H+ + Phosphatidylglycerophosphate (12-methyl-tetradecanoyl, anteiso-C15) | cytoplasm | 2.7.8.5 | ERR2230092.contigs.RAST.CDS.3130 or ERR2230092.contigs.RAST.CDS.817 or ERR2230092.contigs.RAST.CDS.3129 | -